blankName (QuantitativeBiology/ai-hackathon-humangem): Carnitine shuttle (mitochondrial)
Organism: Homo sapiens
112 reactions and 8 genes.

reaction | equation | compartment | EC | gene rule | PMID
MAR00161 | CoA + O-butanoylcarnitine ⇌ butyryl-CoA + L-carnitine | mitochondria | 2.3.1.7 | CRAT or CPT2 | 12133002, 4475632, 5810070
MAR00160 | L-carnitine [cytosol] + O-butanoylcarnitine [mitochondria] ⇌ L-carnitine [mitochondria] + O-butanoylcarnitine [cytosol] | several | - | SLC25A20 | 14598172, 18406340, 6361812, 8132483, 1735445, 1988962, 2351134, 2355017, 7892212
MAR00162 | L-carnitine [mitochondria] + L-octanoylcarnitine [cytosol] ⇌ L-carnitine [cytosol] + L-octanoylcarnitine [mitochondria] | several | - | SLC25A20 | 14598172, 18406340, 6361812, 8132483, 1735445, 1988962, 2351134, 2355017, 7892212
MAR02596 | L-carnitine [cytosol] + O-propanoylcarnitine [mitochondria] ⇌ L-carnitine [mitochondria] + O-propanoylcarnitine [cytosol] | several | - | SLC25A20 or SLC25A29 | 14598172, 18406340, 6361812, 8132483, 1735445, 1988962, 2351134, 2355017, 7892212
MAR00163: Octanoyl-CoA:L-carnitine O-octanoyltransferase | CoA + L-octanoylcarnitine ⇌ L-carnitine + octanoyl-CoA | mitochondria | 2.3.1.137 | CROT | 1735445, 1988962, 2355017, 6361812, 7892212
MAR02592 | L-carnitine [mitochondria] + O-acetylcarnitine [cytosol] → L-carnitine [cytosol] + O-acetylcarnitine [mitochondria] | several | - | SLC25A20 or SLC25A29 | 14598172, 18406340, 6361812, 8132483, 1735445, 1988962, 2351134, 2355017, 7892212
MAR02603 | dodecanoylcarnitine [mitochondria] + L-carnitine [cytosol] ⇌ dodecanoylcarnitine [cytosol] + L-carnitine [mitochondria] | several | - | SLC22A9 or SLC22A1 or SLC25A20 or SLC25A29 or SLC22A4 | -
MAR02593: Acetyl-CoA:carnitine O-acetyltransferase | CoA + O-acetylcarnitine ⇌ acetyl-CoA + L-carnitine | mitochondria | 2.3.1.7 | CRAT or CPT2 | 14598172, 2351134, 6361812, 8132483
MAR02598 | CoA + O-propanoylcarnitine ⇌ L-carnitine + propanoyl-CoA | mitochondria | 2.3.1.7 | CRAT or CPT2 | 12133002, 4475632, 5810070
MAR02600 | L-carnitine [mitochondria] + malonyl-carnitine [cytosol] → L-carnitine [cytosol] + malonyl-carnitine [mitochondria] | several | - | SLC22A9 or SLC22A1 or SLC25A20 or SLC25A29 or SLC22A4 | 14598172, 18406340, 6361812, 8132483, 1735445, 1988962, 2351134, 2355017, 7892212
MAR02606 | L-carnitine [cytosol] + tridecanoylcarnitine [mitochondria] ⇌ L-carnitine [mitochondria] + tridecanoylcarnitine [cytosol] | several | - | SLC22A9 or SLC22A1 or SLC25A20 or SLC25A29 or SLC22A4 | -
MAR02601: palmitoyl-CoA:L-carnitine O-palmitoyltransferase | CoA + malonyl-carnitine ⇌ L-carnitine + malonyl-CoA | mitochondria | 2.3.1.7 | CRAT or CPT2 | 1735445, 1988962, 2355017, 6361812, 7892212
MAR02604 | CoA + dodecanoylcarnitine ⇌ lauroyl-CoA + L-carnitine | mitochondria | 2.3.1.7 | CRAT or CPT2 | -
MAR02607 | CoA + tridecanoylcarnitine ⇌ L-carnitine + tridecanoyl-CoA | mitochondria | 2.3.1.7 | CRAT or CPT2 | -
MAR02609 | L-carnitine [cytosol] + tetradecanoylcarnitine [mitochondria] ⇌ L-carnitine [mitochondria] + tetradecanoylcarnitine [cytosol] | several | - | SLC22A9 or SLC22A1 or SLC25A20 or SLC25A29 or SLC22A4 | -
MAR02610 | CoA + tetradecanoylcarnitine ⇌ L-carnitine + myristoyl-CoA | mitochondria | 2.3.1.7 | CRAT or CPT2 | -
MAR02612 | L-carnitine [cytosol] + tetradecenoylcarnitine(5) [mitochondria] ⇌ L-carnitine [mitochondria] + tetradecenoylcarnitine(5) [cytosol] | several | - | SLC22A9 or SLC22A1 or SLC25A20 or SLC25A29 or SLC22A4 | -
MAR02613 | (9E)-tetradecenoyl-CoA + L-carnitine ⇌ CoA + tetradecenoylcarnitine(5) | mitochondria | 2.3.1.7 | CRAT or CPT2 | -
MAR02616 | L-carnitine [cytosol] + tetradecenoylcarnitine(7) [mitochondria] ⇌ L-carnitine [mitochondria] + tetradecenoylcarnitine(7) [cytosol] | several | - | SLC22A9 or SLC22A1 or SLC25A20 or SLC25A29 or SLC22A4 | -
MAR02618 | (7Z)-tetradecenoyl-CoA + L-carnitine ⇌ CoA + tetradecenoylcarnitine(7) | mitochondria | 2.3.1.7 | CRAT or CPT2 | -
MAR02621 | L-carnitine [cytosol] + tetradecenoylcarnitine(9) [mitochondria] ⇌ L-carnitine [mitochondria] + tetradecenoylcarnitine(9) [cytosol] | several | - | SLC22A9 or SLC22A1 or SLC25A20 or SLC25A29 or SLC22A4 | -
MAR02622 | 5-tetradecenoyl-CoA + L-carnitine ⇌ CoA + tetradecenoylcarnitine(9) | mitochondria | 2.3.1.7 | CRAT or CPT2 | -
MAR02624 | L-carnitine [cytosol] + pentadecanoylcarnitine [mitochondria] ⇌ L-carnitine [mitochondria] + pentadecanoylcarnitine [cytosol] | several | - | SLC22A9 or SLC22A1 or SLC25A20 or SLC25A29 or SLC22A4 | -
MAR02625 | CoA + pentadecanoylcarnitine ⇌ L-carnitine + pentadecanoyl-CoA | mitochondria | 2.3.1.7 | CRAT or CPT2 | -
MAR02629 | L-carnitine [cytosol] + L-palmitoylcarnitine [mitochondria] ⇌ L-carnitine [mitochondria] + L-palmitoylcarnitine [cytosol] | several | - | SLC22A9 or SLC22A1 or SLC25A20 or SLC25A29 or SLC22A4 | 14598172, 18406340, 6361812, 8132483, 1735445, 1988962, 2351134, 2355017, 7892212, 9399886
MAR02630: palmitoyl-CoA:L-carnitine O-palmitoyltransferase | CoA + L-palmitoylcarnitine ⇌ L-carnitine + palmitoyl-CoA | mitochondria | 2.3.1.7 | CRAT or CPT2 | 1735445, 1988962, 2355017, 6361812, 7892212, 7711730
MAR02634 | hexadecenoylcarnitine(9) [mitochondria] + L-carnitine [cytosol] ⇌ hexadecenoylcarnitine(9) [cytosol] + L-carnitine [mitochondria] | several | - | SLC22A9 or SLC22A1 or SLC25A20 or SLC25A29 or SLC22A4 | -
MAR02635 | 7-hexadecenoyl-CoA + L-carnitine ⇌ CoA + hexadecenoylcarnitine(9) | mitochondria | 2.3.1.7 | CRAT or CPT2 | -
MAR02638 | L-carnitine [cytosol] + palmitoleoyl-carnitine [mitochondria] ⇌ L-carnitine [mitochondria] + palmitoleoyl-carnitine [cytosol] | several | - | SLC22A9 or SLC22A1 or SLC25A20 or SLC25A29 or SLC22A4 | 14598172, 18406340, 6361812, 8132483, 1735445, 1988962, 2351134, 2355017, 7892212
MAR02640: palmitoyl-CoA:L-carnitine O-palmitoyltransferase | CoA + palmitoleoyl-carnitine ⇌ L-carnitine + palmitoleoyl-CoA | mitochondria | 2.3.1.7 | CRAT or CPT2 | 1735445, 1988962, 2355017, 6361812, 7892212
MAR02644 | heptadecanoylcarnitine [mitochondria] + L-carnitine [cytosol] ⇌ heptadecanoylcarnitine [cytosol] + L-carnitine [mitochondria] | several | - | SLC22A9 or SLC22A1 or SLC25A20 or SLC25A29 or SLC22A4 | -
MAR02646 | CoA + heptadecanoylcarnitine ⇌ heptadecanoyl-CoA + L-carnitine | mitochondria | 2.3.1.7 | CRAT or CPT2 | -
MAR02649 | heptadecenoylcarnitine(7) [mitochondria] + L-carnitine [cytosol] ⇌ heptadecenoylcarnitine(7) [cytosol] + L-carnitine [mitochondria] | several | - | SLC22A9 or SLC22A1 or SLC25A20 or SLC25A29 or SLC22A4 | -
MAR02650 | (10Z)-heptadecenoyl-CoA + L-carnitine ⇌ CoA + heptadecenoylcarnitine(7) | mitochondria | 2.3.1.7 | CRAT or CPT2 | -
MAR02652 | heptadecenoylcarnitine(8) [mitochondria] + L-carnitine [cytosol] ⇌ heptadecenoylcarnitine(8) [cytosol] + L-carnitine [mitochondria] | several | - | SLC22A9 or SLC22A1 or SLC25A20 or SLC25A29 or SLC22A4 | -
MAR02653 | 9-heptadecenoyl-CoA + L-carnitine ⇌ CoA + heptadecenoylcarnitine(8) | mitochondria | 2.3.1.7 | CRAT or CPT2 | -
MAR02655 | L-carnitine [cytosol] + stearoylcarnitine [mitochondria] ⇌ L-carnitine [mitochondria] + stearoylcarnitine [cytosol] | several | - | SLC22A9 or SLC22A1 or SLC25A20 or SLC25A29 or SLC22A4 | -
MAR02656 | CoA + stearoylcarnitine ⇌ L-carnitine + stearoyl-CoA | mitochondria | 2.3.1.7 | CRAT or CPT2 | -
MAR02658 | L-carnitine [cytosol] + octadecenoylcarnitine(5) [mitochondria] ⇌ L-carnitine [mitochondria] + octadecenoylcarnitine(5) [cytosol] | several | - | SLC22A9 or SLC22A1 or SLC25A20 or SLC25A29 or SLC22A4 | -
MAR02659 | (13Z)-octadecenoyl-CoA + L-carnitine ⇌ CoA + octadecenoylcarnitine(5) | mitochondria | 2.3.1.7 | CRAT or CPT2 | -
MAR02661 | L-carnitine [cytosol] + octadecenoylcarnitine(7) [mitochondria] ⇌ L-carnitine [mitochondria] + octadecenoylcarnitine(7) [cytosol] | several | - | SLC22A9 or SLC22A1 or SLC25A20 or SLC25A29 or SLC22A4 | -
MAR02662 | CoA + octadecenoylcarnitine(7) ⇌ cis-vaccenoyl-CoA + L-carnitine | mitochondria | 2.3.1.7 | CRAT or CPT2 | -
MAR02664 | L-carnitine [cytosol] + L-oleoylcarnitine [mitochondria] ⇌ L-carnitine [mitochondria] + L-oleoylcarnitine [cytosol] | several | - | SLC22A9 or SLC22A1 or SLC25A20 or SLC25A29 or SLC22A4 | 14598172, 18406340, 6361812, 8132483, 1735445, 1988962, 2351134, 2355017, 7892212
MAR02665 | CoA + L-oleoylcarnitine ⇌ L-carnitine + oleoyl-CoA | mitochondria | 2.3.1.7 | CRAT or CPT2 | 1735445, 1988962, 2355017, 6361812, 7892212
MAR02667 | (9E)-octadecenoylcarnitine [cytosol] + L-carnitine [mitochondria] ⇌ (9E)-octadecenoylcarnitine [mitochondria] + L-carnitine [cytosol] | several | - | SLC22A9 or SLC22A1 or SLC25A20 or SLC25A29 or SLC22A4 | -
MAR02668 | (9E)-octadecenoyl-CoA + L-carnitine ⇌ (9E)-octadecenoylcarnitine + CoA | mitochondria | 2.3.1.7 | CRAT or CPT2 | -
MAR02670 | L-carnitine [cytosol] + octadecenoylcarnitine(11) [mitochondria] ⇌ L-carnitine [mitochondria] + octadecenoylcarnitine(11) [cytosol] | several | - | SLC22A9 or SLC22A1 or SLC25A20 or SLC25A29 or SLC22A4 | -
MAR02671 | (7Z)-octadecenoyl-CoA + L-carnitine ⇌ CoA + octadecenoylcarnitine(11) | mitochondria | 2.3.1.7 | CRAT or CPT2 | -
MAR02673 | (6Z,9Z)-octadecadienoylcarnitine [cytosol] + L-carnitine [mitochondria] ⇌ (6Z,9Z)-octadecadienoylcarnitine [mitochondria] + L-carnitine [cytosol] | several | - | SLC22A9 or SLC22A1 or SLC25A20 or SLC25A29 or SLC22A4 | -
MAR02674 | (6Z,9Z)-octadecadienoyl-CoA + L-carnitine ⇌ (6Z,9Z)-octadecadienoylcarnitine + CoA | mitochondria | 2.3.1.7 | CRAT or CPT2 | -
MAR02676 | L-carnitine [cytosol] + nonadecanoylcarnitine [mitochondria] ⇌ L-carnitine [mitochondria] + nonadecanoylcarnitine [cytosol] | several | - | SLC22A9 or SLC22A1 or SLC25A20 or SLC25A29 or SLC22A4 | -
MAR02677 | CoA + nonadecanoylcarnitine ⇌ L-carnitine + nonadecanoyl-CoA | mitochondria | 2.3.1.7 | CRAT or CPT2 | -
MAR02679 | eicosanoylcarnitine [mitochondria] + L-carnitine [cytosol] ⇌ eicosanoylcarnitine [cytosol] + L-carnitine [mitochondria] | several | - | SLC22A9 or SLC22A1 or SLC25A20 or SLC25A29 or SLC22A4 | -
MAR02680 | CoA + eicosanoylcarnitine ⇌ eicosanoyl-CoA + L-carnitine | mitochondria | 2.3.1.7 | CRAT or CPT2 | -
MAR02682 | eicosenoylcarnitine(7) [mitochondria] + L-carnitine [cytosol] ⇌ eicosenoylcarnitine(7) [cytosol] + L-carnitine [mitochondria] | several | - | SLC22A9 or SLC22A1 or SLC25A20 or SLC25A29 or SLC22A4 | -
MAR02683 | (13Z)-eicosenoyl-CoA + L-carnitine ⇌ CoA + eicosenoylcarnitine(7) | mitochondria | 2.3.1.7 | CRAT or CPT2 | -
MAR02685 | eicosenoylcarnitine(9) [mitochondria] + L-carnitine [cytosol] ⇌ eicosenoylcarnitine(9) [cytosol] + L-carnitine [mitochondria] | several | - | SLC22A9 or SLC22A1 or SLC25A20 or SLC25A29 or SLC22A4 | -
MAR02686 | (11Z)-eicosenoyl-CoA + L-carnitine ⇌ CoA + eicosenoylcarnitine(9) | mitochondria | 2.3.1.7 | CRAT or CPT2 | -
MAR02688 | eicosenoylcarnitine(11) [mitochondria] + L-carnitine [cytosol] ⇌ eicosenoylcarnitine(11) [cytosol] + L-carnitine [mitochondria] | several | - | SLC22A9 or SLC22A1 or SLC25A20 or SLC25A29 or SLC22A4 | -
MAR02689 | 9-eicosenoyl-CoA + L-carnitine ⇌ CoA + eicosenoylcarnitine(11) | mitochondria | 2.3.1.7 | CRAT or CPT2 | -
MAR02691 | (8Z,11Z)-eicosadienoylcarnitine [cytosol] + L-carnitine [mitochondria] ⇌ (8Z,11Z)-eicosadienoylcarnitine [mitochondria] + L-carnitine [cytosol] | several | - | SLC22A9 or SLC22A1 or SLC25A20 or SLC25A29 or SLC22A4 | -
MAR02692 | (8Z,11Z)-eicosadienoyl-CoA + L-carnitine ⇌ (8Z,11Z)-eicosadienoylcarnitine + CoA | mitochondria | 2.3.1.7 | CRAT or CPT2 | -
MAR02695 | (5Z,8Z,11Z)-eicosatrienoylcarnitine [cytosol] + L-carnitine [mitochondria] ⇌ (5Z,8Z,11Z)-eicosatrienoylcarnitine [mitochondria] + L-carnitine [cytosol] | several | - | SLC22A9 or SLC22A1 or SLC25A20 or SLC25A29 or SLC22A4 | -
MAR02697 | (5Z,8Z,11Z)-eicosatrienoyl-CoA + L-carnitine ⇌ (5Z,8Z,11Z)-eicosatrienoylcarnitine + CoA | mitochondria | 2.3.1.7 | CRAT or CPT2 | -
MAR02700 | heneicosanoylcarnitine [mitochondria] + L-carnitine [cytosol] ⇌ heneicosanoylcarnitine [cytosol] + L-carnitine [mitochondria] | several | - | SLC22A9 or SLC22A1 or SLC25A20 or SLC25A29 or SLC22A4 | -
MAR02701 | CoA + heneicosanoylcarnitine ⇌ heneicosanoyl-CoA + L-carnitine | mitochondria | 2.3.1.7 | CRAT or CPT2 | -
MAR02703 | docosanoylcarnitine [mitochondria] + L-carnitine [cytosol] ⇌ docosanoylcarnitine [cytosol] + L-carnitine [mitochondria] | several | - | SLC22A9 or SLC22A1 or SLC25A20 or SLC25A29 or SLC22A4 | -
MAR02704 | CoA + docosanoylcarnitine ⇌ docosanoyl-CoA + L-carnitine | mitochondria | 2.3.1.7 | CRAT or CPT2 | -
MAR02706 | docosenoylcarnitine [mitochondria] + L-carnitine [cytosol] ⇌ docosenoylcarnitine [cytosol] + L-carnitine [mitochondria] | several | - | SLC22A9 or SLC22A1 or SLC25A20 or SLC25A29 or SLC22A4 | -
MAR02707 | (13Z)-docosenoyl-CoA + L-carnitine ⇌ CoA + docosenoylcarnitine | mitochondria | 2.3.1.7 | CRAT or CPT2 | -
MAR02709 | docosenoylcarnitine(11) [mitochondria] + L-carnitine [cytosol] ⇌ docosenoylcarnitine(11) [cytosol] + L-carnitine [mitochondria] | several | - | SLC22A9 or SLC22A1 or SLC25A20 or SLC25A29 or SLC22A4 | -
MAR02710 | (11Z)-docosenoyl-CoA + L-carnitine ⇌ CoA + docosenoylcarnitine(11) | mitochondria | 2.3.1.7 | CRAT or CPT2 | -
MAR02712 | L-carnitine [cytosol] + octadecatrienoylcarnitine [mitochondria] ⇌ L-carnitine [mitochondria] + octadecatrienoylcarnitine [cytosol] | several | - | SLC22A9 or SLC22A1 or SLC25A20 or SLC25A29 or SLC22A4 | -
MAR02713 | CoA + octadecatrienoylcarnitine ⇌ L-carnitine + linolenoyl-CoA | mitochondria | 2.3.1.7 | CRAT or CPT2 | -
MAR02715 | (6Z,9Z,12Z,15Z)-octadecatetraenoylcarnitine [cytosol] + L-carnitine [mitochondria] ⇌ (6Z,9Z,12Z,15Z)-octadecatetraenoylcarnitine [mitochondria] + L-carnitine [cytosol] | several | - | SLC22A9 or SLC22A1 or SLC25A20 or SLC25A29 or SLC22A4 | -
MAR02716 | (6Z,9Z,12Z,15Z)-octadecatetraenoyl-CoA + L-carnitine ⇌ (6Z,9Z,12Z,15Z)-octadecatetraenoylcarnitine + CoA | mitochondria | 2.3.1.7 | CRAT or CPT2 | -
MAR02718 | (8Z,11Z,14Z,17Z)-eicosatetraenoylcarnitine [cytosol] + L-carnitine [mitochondria] ⇌ (8Z,11Z,14Z,17Z)-eicosatetraenoylcarnitine [mitochondria] + L-carnitine [cytosol] | several | - | SLC22A9 or SLC22A1 or SLC25A20 or SLC25A29 or SLC22A4 | -
MAR02719 | (8Z,11Z,14Z,17Z)-eicosatetraenoyl-CoA + L-carnitine ⇌ (8Z,11Z,14Z,17Z)-eicosatetraenoylcarnitine + CoA | mitochondria | 2.3.1.7 | CRAT or CPT2 | -
MAR02722 | (5Z,8Z,11Z,14Z,17Z)-eicosapentaenoylcarnitine [cytosol] + L-carnitine [mitochondria] ⇌ (5Z,8Z,11Z,14Z,17Z)-eicosapentaenoylcarnitine [mitochondria] + L-carnitine [cytosol] | several | - | SLC22A9 or SLC22A1 or SLC25A20 or SLC25A29 or SLC22A4 | -
MAR02724 | (5Z,8Z,11Z,14Z,17Z)-eicosapentaenoyl-CoA + L-carnitine ⇌ (5Z,8Z,11Z,14Z,17Z)-eicosapentaenoylcarnitine + CoA | mitochondria | 2.3.1.7 | CRAT or CPT2 | -
MAR02727 | (7Z,10Z,13Z,16Z,19Z)-docosapentaenoylcarnitine [cytosol] + L-carnitine [mitochondria] ⇌ (7Z,10Z,13Z,16Z,19Z)-docosapentaenoylcarnitine [mitochondria] + L-carnitine [cytosol] | several | - | SLC22A9 or SLC22A1 or SLC25A20 or SLC25A29 or SLC22A4 | -
MAR02729 | (7Z,10Z,13Z,16Z,19Z)-docosapentaenoyl-CoA + L-carnitine ⇌ (7Z,10Z,13Z,16Z,19Z)-docosapentaenoylcarnitine + CoA | mitochondria | 2.3.1.7 | CRAT or CPT2 | -
MAR02731 | docosahexaenoylcarnitine [mitochondria] + L-carnitine [cytosol] ⇌ docosahexaenoylcarnitine [cytosol] + L-carnitine [mitochondria] | several | - | SLC22A9 or SLC22A1 or SLC25A20 or SLC25A29 or SLC22A4 | -
MAR02732 | (4Z,7Z,10Z,13Z,16Z,19Z)-docosahexaenoyl-CoA + L-carnitine ⇌ CoA + docosahexaenoylcarnitine | mitochondria | 2.3.1.7 | CRAT or CPT2 | -
MAR02734 | (11Z,14Z,17Z)-eicosatrienoylcarnitine [cytosol] + L-carnitine [mitochondria] ⇌ (11Z,14Z,17Z)-eicosatrienoylcarnitine [mitochondria] + L-carnitine [cytosol] | several | - | SLC22A9 or SLC22A1 or SLC25A20 or SLC25A29 or SLC22A4 | -
MAR02735 | (11Z,14Z,17Z)-eicosatrienoyl-CoA + L-carnitine ⇌ (11Z,14Z,17Z)-eicosatrienoylcarnitine + CoA | mitochondria | 2.3.1.7 | CRAT or CPT2 | -
MAR02737 | 13,16,19-docosatrienoylcarnitine [cytosol] + L-carnitine [mitochondria] ⇌ 13,16,19-docosatrienoylcarnitine [mitochondria] + L-carnitine [cytosol] | several | - | SLC22A9 or SLC22A1 or SLC25A20 or SLC25A29 or SLC22A4 | -
MAR02738 | 13,16,19-docosatrienoyl-CoA + L-carnitine ⇌ 13,16,19-docosatrienoylcarnitine + CoA | mitochondria | 2.3.1.7 | CRAT or CPT2 | -
MAR02740 | 10,13,16,19-docosatetraenoylcarnitine [cytosol] + L-carnitine [mitochondria] ⇌ 10,13,16,19-docosatetraenoylcarnitine [mitochondria] + L-carnitine [cytosol] | several | - | SLC22A9 or SLC22A1 or SLC25A20 or SLC25A29 or SLC22A4 | -
MAR02741 | 10,13,16,19-docosatetraenoyl-CoA + L-carnitine ⇌ 10,13,16,19-docosatetraenoylcarnitine + CoA | mitochondria | 2.3.1.7 | CRAT or CPT2 | -
MAR02744 | L-carnitine [cytosol] + linoleic-carnitine [mitochondria] ⇌ L-carnitine [mitochondria] + linoleic-carnitine [cytosol] | several | - | SLC22A9 or SLC22A1 or SLC25A20 or SLC25A29 or SLC22A4 | -
MAR02748 | gamma-linolenoylcarnitine [mitochondria] + L-carnitine [cytosol] ⇌ gamma-linolenoylcarnitine [cytosol] + L-carnitine [mitochondria] | several | - | SLC22A9 or SLC22A1 or SLC25A20 or SLC25A29 or SLC22A4 | -
MAR02750 | CoA + gamma-linolenoylcarnitine ⇌ gamma-linolenoyl-CoA + L-carnitine | mitochondria | 2.3.1.7 | CRAT or CPT2 | -
MAR02753 | eicosatrienoylcarnitine [mitochondria] + L-carnitine [cytosol] ⇌ eicosatrienoylcarnitine [cytosol] + L-carnitine [mitochondria] | several | - | SLC22A9 or SLC22A1 or SLC25A20 or SLC25A29 or SLC22A4 | -
MAR02754 | CoA + eicosatrienoylcarnitine ⇌ dihomo-gamma-linolenoyl-CoA + L-carnitine | mitochondria | 2.3.1.7 | CRAT or CPT2 | -
MAR02757 | arachidonyl-carnitine [mitochondria] + L-carnitine [cytosol] ⇌ arachidonyl-carnitine [cytosol] + L-carnitine [mitochondria] | several | - | SLC22A9 or SLC22A1 or SLC25A20 or SLC25A29 or SLC22A4 | -
MAR02758: palmitoyl-CoA:L-carnitine O-palmitoyltransferase | arachidonyl-carnitine + CoA ⇌ arachidonyl-CoA + L-carnitine | mitochondria | 2.3.1.7 | CRAT or CPT2 | -
MAR02760 | L-carnitine [cytosol] + ocosatetraenoylcarnitine [mitochondria] ⇌ L-carnitine [mitochondria] + ocosatetraenoylcarnitine [cytosol] | several | - | SLC22A9 or SLC22A1 or SLC25A20 or SLC25A29 or SLC22A4 | -
MAR02761 | (7Z,10Z,13Z,16Z)-docosatetraenoyl-CoA + L-carnitine ⇌ CoA + ocosatetraenoylcarnitine | mitochondria | 2.3.1.7 | CRAT or CPT2 | -
MAR02764 | (4Z,7Z,10Z,13Z,16Z)-docosapentaenoylcarnitine [cytosol] + L-carnitine [mitochondria] ⇌ (4Z,7Z,10Z,13Z,16Z)-docosapentaenoylcarnitine [mitochondria] + L-carnitine [cytosol] | several | - | SLC22A9 or SLC22A1 or SLC25A20 or SLC25A29 or SLC22A4 | -
MAR02766 | (4Z,7Z,10Z,13Z,16Z)-docosapentaenoyl-CoA + L-carnitine ⇌ (4Z,7Z,10Z,13Z,16Z)-docosapentaenoylcarnitine + CoA | mitochondria | 2.3.1.7 | CRAT or CPT2 | -
MAR02769 | eicosadienoylcarnitine [mitochondria] + L-carnitine [cytosol] ⇌ eicosadienoylcarnitine [cytosol] + L-carnitine [mitochondria] | several | - | SLC22A9 or SLC22A1 or SLC25A20 or SLC25A29 or SLC22A4 | -
MAR02770 | (11Z,14Z)-eicosadienoyl-CoA + L-carnitine ⇌ CoA + eicosadienoylcarnitine | mitochondria | 2.3.1.7 | CRAT or CPT2 | -
MAR02772 | (13Z,16Z)-docosadienoylcarnitine [cytosol] + L-carnitine [mitochondria] ⇌ (13Z,16Z)-docosadienoylcarnitine [mitochondria] + L-carnitine [cytosol] | several | - | SLC22A9 or SLC22A1 or SLC25A20 or SLC25A29 or SLC22A4 | -
MAR02773 | (13Z,16Z)-docosadienoyl-CoA + L-carnitine ⇌ (13Z,16Z)-docosadienoylcarnitine + CoA + H+ | mitochondria | 2.3.1.7 | CRAT or CPT2 | -
MAR02775 | 10,13,16-docosatrienoylcarnitine [cytosol] + L-carnitine [mitochondria] ⇌ 10,13,16-docosatrienoylcarnitine [mitochondria] + L-carnitine [cytosol] | several | - | SLC22A9 or SLC22A1 or SLC25A20 or SLC25A29 or SLC22A4 | -
MAR02776 | 10,13,16-docosatrienoyl-CoA + L-carnitine ⇌ 10,13,16-docosatrienoylcarnitine + CoA | mitochondria | 2.3.1.7 | CRAT or CPT2 | -
MAR03520 | 4,8-dimethylnonanoylcarnitine [cytosol] + L-carnitine [mitochondria] ⇌ 4,8-dimethylnonanoylcarnitine [mitochondria] + L-carnitine [cytosol] | several | - | - | -
MAR03519 | 4(R),8-dimethyl-nonanoyl-CoA + L-carnitine ⇌ 4,8-dimethylnonanoylcarnitine + CoA | mitochondria | - | - | -
MAR08418 | 2,6-dimethylheptanoyl-carnitine [cytosol] + L-carnitine [mitochondria] ⇌ 2,6-dimethylheptanoyl-carnitine [mitochondria] + L-carnitine [cytosol] | several | - | - | -
MAR08417 | 2(S),6-dimethyl-heptanoyl-CoA + L-carnitine ⇌ 2,6-dimethylheptanoyl-carnitine + CoA | mitochondria | - | - | -
MAR02745 | CoA + linoleic-carnitine → L-carnitine + linoleoyl-CoA | mitochondria | 2.3.1.7 | CRAT or CPT2 | -

Genes: SLC25A20, CRAT, CPT2, CROT, SLC25A29, SLC22A9, SLC22A1, SLC22A4